EMBL GEMs Eubacterium pyruvativorans i6: Tyrosine, Tryptophan, and Phenylalanine Metabolism
Organism: Eubacterium pyruvativorans i6
20 reactions and 23 genes.
The model file names no subsystems; reactions are grouped by the subsystem or pathway that their identifiers have in BiGG, VMH, KEGG or MetaCyc, so a group may be only a fragment of its pathway.

reaction | equation | compartment | EC | gene rule | PMID
DDPA: 3-deoxy-D-arabino-heptulosonate 7-phosphate synthetase | D-Erythrose 4-phosphate + H2O + Phosphoenolpyruvate -> 2-Dehydro-3-deoxy-D-arabino-heptonate 7-phosphate + Phosphate | cytosol | 2.5.1.54 | aroF or BLQ24_RS03930 | -
DHQS: 3-dehydroquinate synthase | 2-Dehydro-3-deoxy-D-arabino-heptonate 7-phosphate -> 3-Dehydroquinate + Phosphate | cytosol | 4.2.3.4 | aroB | -
DHQTi: 3-dehydroquinate dehydratase, irreversible | 3-Dehydroquinate -> 3-Dehydroshikimate + H2O | cytosol | 4.2.1.10 | aroQ | -
SHK3Dr: Shikimate dehydrogenase | 3-Dehydroshikimate + H+ + NADPH <-> NADP+ + Shikimate | cytosol | 1.1.1.282 | WP_090161900.1 | -
SHKK: Shikimate kinase | ATP + Shikimate -> ADP + H+ + Shikimate 5-phosphate | cytosol | 2.7.1.71 | WP_090162845.1 | -
PSCVT: 3-phosphoshikimate 1-carboxyvinyltransferase | Phosphoenolpyruvate + Shikimate 5-phosphate <-> 5-O-(1-Carboxyvinyl)-3-phosphoshikimate + Phosphate | cytosol | 2.5.1.19 | aroA | -
CHORS: Chorismate synthase | 5-O-(1-Carboxyvinyl)-3-phosphoshikimate -> Chorismate + Phosphate | cytosol | 4.2.3.5 | BLQ24_RS01615 | -
ANS: Anthranilate synthase | Chorismate + L-Glutamine -> Anthranilate + L-Glutamate + H+ + Pyruvate | cytosol | 4.1.3.27 | BLQ24_RS02490 or (BLQ24_RS02490 and BLQ24_RS02495) | -
ANPRT: Anthranilate phosphoribosyltransferase | Anthranilate + 5-Phospho-alpha-D-ribose 1-diphosphate -> Diphosphate + N-(5-Phospho-D-ribosyl)anthranilate | cytosol | 2.4.2.18 | BLQ24_RS02490 or trpD | -
PRAIi: Phosphoribosylanthranilate isomerase (irreversible) | N-(5-Phospho-D-ribosyl)anthranilate -> 1-(2-Carboxyphenylamino)-1-deoxy-D-ribulose 5-phosphate | cytosol | 5.3.1.24 | trpC | -
IGPS: Indole-3-glycerol-phosphate synthase | 1-(2-Carboxyphenylamino)-1-deoxy-D-ribulose 5-phosphate + H+ -> C'-(3-Indolyl)-glycerol 3-phosphate + CO2 + H2O | cytosol | 4.1.1.48 | trpC | -
TRPS1: Tryptophan synthase (indoleglycerol phosphate) | C'-(3-Indolyl)-glycerol 3-phosphate + L-Serine -> Glyceraldehyde 3-phosphate + H2O + L-Tryptophan | cytosol | 4.2.1.20 | (trpA and trpB) or (trpA and BLQ24_RS04405) | -
TRPS3: Tryptophan synthase (indoleglycerol phosphate) | C'-(3-Indolyl)-glycerol 3-phosphate -> Glyceraldehyde 3-phosphate + Indole | cytosol | 4.2.1.20 | trpA | -
TRPS2: Tryptophan synthase (indole) | Indole + L-Serine -> H2O + L-Tryptophan | cytosol | 4.2.1.20 | trpB or BLQ24_RS04405 | -
PHETA1: Phenylalanine transaminase | 2-Oxoglutarate + L-Phenylalanine <-> L-Glutamate + Phenylpyruvate | cytosol | 2.6.1.9 | BLQ24_RS01330 or BLQ24_RS01370 or hisH or BLQ24_RS07130 | -
TYRTA: Tyrosine transaminase | 2-Oxoglutarate + L-Tyrosine <-> 3-(4-Hydroxyphenyl)pyruvate + L-Glutamate | cytosol | 2.6.1.1, 2.6.1.5, 2.6.1.57 | BLQ24_RS01330 or BLQ24_RS01370 or hisH or BLQ24_RS07130 | -
IOR2b: Indolepyruvate ferredoxin oxidoreductase (phenylpyvurate) | CoA + Phenylpyruvate + Ferredoxin (oxidized form 4:2) <-> CO2 + H+ + Phenylacetyl-CoA + Ferredoxin (reduced form 4:2) | cytosol | - | iorA and BLQ24_RS08995 | -
CHORM: Chorismate mutase | Chorismate -> Prephenate | cytosol | 5.4.99.5 | aroF or pheA | -
PPND: Prephenate dehydrogenase | NAD+ + Prephenate -> 3-(4-Hydroxyphenyl)pyruvate + CO2 + NADH | cytosol | 1.3.1.12 | BLQ24_RS01600 | -
PPNDH: Prephenate dehydratase | H+ + Prephenate -> CO2 + H2O + Phenylpyruvate | cytosol | 4.2.1.91 | pheA | -